Cyanate hydrolysis in an organism or community that the file does not name
Subsystem of Opt83333_1.gapfilled (migp11/consistency-analysis), a genome-scale metabolic model of an organism or community that the file does not name. It holds 3 reactions and 3 genes.

- H+ [extracellular] + Cyanate [extracellular] -> H+ [cytosol] + Cyanate [cytosol]. Cyanate transport via proton symport, encoded by peg.338.
- Cyanate + H2O -> Carbamate in the cytosol. carbamate hydro-lyase (EC 4.2.1.104), encoded by peg.337.
- H2CO3 + H+ <-> H2O + CO2 in the cytosol. Carbonic acid hydro-lyase (EC 4.2.1.1), encoded by peg.126.

Genes: peg.338, peg.126, peg.337